gapfilled (petemeng/metagenomics-best-practices): Transport, extracellular
Organism: an organism or community that the file does not name
21 reactions and 11 genes.
The model file names no subsystems; reactions are grouped by the subsystem or pathway that their identifiers have in BiGG, VMH, KEGG or MetaCyc, so a group may be only a fragment of its pathway.

1. Acetaldehyde reversible transport (ACALDt)
   Acetaldehyde [extracellular space] ⇌ Acetaldehyde [cytosol]
   Genes: none (spontaneous)

2. N-acetyl-D-mannosamine transport via PTS (ACMANApts)
   N-Acetyl-D-mannosamine [extracellular space] + Phosphoenolpyruvate [cytosol] → N-Acetyl-D-mannosamine 6-phosphate [cytosol] + Pyruvate [cytosol]
   Genes: SGB_002__k141_38696_6 and SGB_002__k141_38696_7

3. L arganine reversible transport via proton symport (ARGt2r)
   L-Arginine [extracellular space] + H+ [extracellular space] → L-Arginine [cytosol] + H+ [cytosol]
   Genes: SGB_002__k141_21924_62

4. ARGtiDF (ARGt5r)
   L-Arginine [extracellular space] ⇌ L-Arginine [cytosol]
   Genes: SGB_002__k141_21924_62

5. Benzoate transport (diffusion) (BZt)
   Benzoate [extracellular space] ⇌ Benzoate [cytosol]
   Genes: none (spontaneous)

6. Choline transport via proton symport (CHLt2)
   Choline [extracellular space] + H+ [extracellular space] → Choline [cytosol] + H+ [cytosol]
   Genes: SGB_002__k141_33300_26

7. CO2 transporter via diffusion (CO2t)
   CO2 [extracellular space] ⇌ CO2 [cytosol]
   Genes: none (spontaneous)

8. Iron  II  transport (FE2t)
   Fe2+ [extracellular space] → Fe2+ [cytosol]
   Genes: SGB_002__k141_22112_50

9. Formate transport via diffusion (FORt)
   Formate [cytosol] → Formate [extracellular space]
   Genes: SGB_002__k141_21507_30

10. Fructose transport via PEP:Pyr PTS (f6p generating) (FRUpts2)
   D-Fructose [extracellular space] + Phosphoenolpyruvate [cytosol] → D-Fructose 6-phosphate [cytosol] + Pyruvate [cytosol]
   Genes: SGB_002__k141_20443_98 and SGB_002__k141_38696_8

11. Guanine transport (GUAt)
   Guanine [extracellular space] ⇌ Guanine [cytosol]
   Genes: SGB_002__k141_33461_2

12. H2O transport via diffusion (H2Ot)
   H2O [extracellular space] ⇌ H2O [cytosol]
   Genes: none (spontaneous)

13. Potassium reversible transport  via proton symport (Kt2r)
   H+ [extracellular space] + Potassium [extracellular space] → H+ [cytosol] + Potassium [cytosol]
   Genes: SGB_002__k141_51470_3

14. LYStiDF (LYSt5r)
   L-Lysine [extracellular space] ⇌ L-Lysine [cytosol]
   Genes: SGB_002__k141_21924_62

15. Sodium proton antiporter  HNA is 11 (NAt3_1)
   H+ [extracellular space] + Sodium [cytosol] → H+ [cytosol] + Sodium [extracellular space]
   Genes: SGB_002__k141_21507_109

16. Ornithine transport via diffusion (ORNt)
   Ornithine [extracellular space] ⇌ Ornithine [cytosol]
   Genes: SGB_002__k141_21924_62

17. Spermidine transport in via proton antiport (SPMDt3i)
   H+ [extracellular space] + Spermidine [cytosol] → H+ [cytosol] + Spermidine [extracellular space]

18. Thymine reversible transport via facilated diffusion (THYMt)
   Thymine [extracellular space] ⇌ Thymine [cytosol]
   Genes: SGB_002__k141_33461_2

19. Uracil transport via facilated diffusion (URAt)
   Uracil [extracellular space] ⇌ Uracil [cytosol]
   Genes: SGB_002__k141_33461_2

Boundary reactions, cytosol, both ways: 4-Aminobutanal.

Boundary reactions, extracellular space, both ways: Octadecenoate (n-C18:1).

Genes: SGB_002__k141_38696_6, SGB_002__k141_38696_7, SGB_002__k141_21924_62, SGB_002__k141_33300_26, SGB_002__k141_22112_50, SGB_002__k141_21507_30, SGB_002__k141_20443_98, SGB_002__k141_38696_8, SGB_002__k141_33461_2, SGB_002__k141_51470_3, SGB_002__k141_21507_109